Peptidoglycan biosynthesis in Nitrosospira briensis C-128
Subsystem of KBase model GCF_000619905.2, a genome-scale metabolic model of Nitrosospira briensis C-128. It holds 7 reactions and 4 genes.
The model file names no subsystems; reactions are grouped by the subsystem or pathway that their identifiers have in BiGG, VMH, KEGG or MetaCyc, so a group may be only a fragment of its pathway.

reaction | equation | compartment | EC | gene rule | PMID
Undecaprenyl-diphosphate phosphohydrolase | H2O + Bactoprenyl diphosphate → Phosphate + 2 H+ + Undecaprenylphosphate | cytosol | 3.6.1.27 | F822_RS10845 | -
UDPMurAc(oyl-L-Ala-D-gamma-Glu-L-Lys-D-Ala-D-Ala):undecaprenyl-phosphate phospho-N-acetylmuramoyl-pentapeptide-transferase | Undecaprenylphosphate + UDPMurAc(oyl-L-Ala-D-gamma-Glu-L-Lys-D-Ala-D-Ala) ⇌ UMP + MurAc(oyl-L-Ala-D-gamma-Glu-L-Lys-D-Ala-D-Ala)-diphospho- undecaprenol | cytosol | 2.7.8.13 | F822_RS09760 | -
UDP-N-acetylmuramoyl-L-alanyl-gamma-D-glutamyl-meso-2,6-diaminopimeloyl-D-alanyl-D-alanine:undecaprenyl-phosphate phospho-N-acetylmuramoyl-pentapeptide-transferase | Undecaprenylphosphate + UDP-N-acetylmuramoyl-L-alanyl-D-glutamyl-6-carboxy-L-lysyl-D-alanyl- D-alanine ⇌ UMP + Undecaprenyl-diphospho-N-acetylmuramoyl-L-alanyl-D-glutamyl-meso-2-6-diaminopimeloyl-D-alanyl-D-alanine | cytosol | 2.7.8.13 | F822_RS09760 | -
UDP-N-acetyl-D-glucosamine:undecaprenyl-diphospho-N-acetylmuramoyl-L-alanyl-gamma-D-glutamyl-meso-2,6-diaminopimeloyl-D-alanyl-D-alanine 4-beta-N-acetylglucosaminlytransferase | UDP-N-acetylglucosamine + Undecaprenyl-diphospho-N-acetylmuramoyl-L-alanyl-D-glutamyl-meso-2-6-diaminopimeloyl-D-alanyl-D-alanine ⇌ UDP + Undecaprenyl-diphospho-N-acetylmuramoyl--N-acetylglucosamine-L-ala-D-glu-meso-2-6-diaminopimeloyl-D-ala-D-ala | cytosol | 2.4.1.227 | F822_RS09775 | -
Undecaprenyl-diphospho-N-acetylmuramoyl-(N-acetylglucosamine)- | ATP + NH3 + Undecaprenyl-diphospho-N-acetylmuramoyl--N-acetylglucosamine-L-ala-D-glu-meso-2-6-diaminopimeloyl-D-ala-D-ala → ADP + Phosphate + H+ + Undecaprenyl-diphospho-N-acetylmuramoyl-(N-acetylglucosamine)-L-alanyl-D-glutaminyl-meso-2,6-diaminopimeloyl-D-alanyl-D-alanine | cytosol | 6.3.1.2 | F822_RS10835 | -
UDP-N-acetyl-D-glucosamine:N-acetyl-alpha-D-muramyl(oyl-L-Ala-gamma-D-Glu-L-Lys-D-Ala-D-Ala)-diphosphoundecaprenol 4-beta-N-acetylglucosaminlytransferase | UDP-N-acetylglucosamine + MurAc(oyl-L-Ala-D-gamma-Glu-L-Lys-D-Ala-D-Ala)-diphospho- undecaprenol ⇌ UDP + Undecaprenyl-diphospho-N-acetylmuramoyl-(N-acetylglucosamine)-L-alanyl-gamma-D-glutamyl-L-lysyl-D-alanyl-D-alanine | cytosol | 2.4.1.227 | F822_RS09775 | -
Undecaprenyl-diphospho-N-acetylmuramoyl-(N-acetylglucosamine)-L-alanyl-gamma-D-glutamyl-L-lysyl-D-alanyl-D-alanine:ammonia ligase (ADP-forming) | ATP + NH3 + Undecaprenyl-diphospho-N-acetylmuramoyl-(N-acetylglucosamine)-L-alanyl-gamma-D-glutamyl-L-lysyl-D-alanyl-D-alanine → ADP + Phosphate + H+ + Undecaprenyl-diphospho-N-acetylmuramoyl-(N-acetylglucosamine)-L-alanyl-D-isoglutaminyl-L-lysyl-D-alanyl-D-alanine | cytosol | 6.3.5.- | F822_RS10835 | -

Genes: F822_RS09775, F822_RS09760, F822_RS10835, F822_RS10845